One subsystem of AGORA2 Bacillus wiedmannii BAG2X1 2, a genome-scale metabolic model of Bacillus wiedmannii BAG2X1 2, version 2.01: 15 reactions and 10 genes.

- Glyceraldehyde 3-phosphate + proton + Pyruvate → Carbon dioxide + 1-deoxy-D-xylulose 5-phosphate in the cytosol. 1-deoxy-D-xylulose 5-phosphate synthase (EC 4.1.3.37), encoded by 1053180.3.1396.peg.
- 1-deoxy-D-xylulose 5-phosphate + proton + Nicotinamide adenine dinucleotide phosphate - reduced ⇌ 2-C-methyl-D-erythritol 4-phosphate + Nicotinamide adenine dinucleotide phosphate in the cytosol. 1-deoxy-D-xylulose reductoisomerase, reversible (EC 1.1.1.267), encoded by Bacillus_wiedmannii_BAG2X1_2__.RAST.CDS.2325 or Bacillus_wiedmannii_BAG2X1_2__.RAST.CDS.1782.
- 2-C-methyl-D-erythritol 4-phosphate + CTP + proton → 4-(cytidine 5-diphospho)-2-C-methyl-D-erythritol + Diphosphate in the cytosol. 2-C-methyl-D-erythritol 4-phosphate cytidylyltransferase (EC 2.7.7.60), encoded by Bacillus_wiedmannii_BAG2X1_2__.RAST.CDS.5767.
- 4-(cytidine 5-diphospho)-2-C-methyl-D-erythritol + ATP → 2-phospho-4-(cytidine 5-diphospho)-2-C-methyl-D-erythritol + ADP + proton in the cytosol. 4-(cytidine 5-diphospho)-2-C-methyl-D-erythritol kinase (EC 2.7.1.148), encoded by Bacillus_wiedmannii_BAG2X1_2__.RAST.CDS.33.
- 2-phospho-4-(cytidine 5-diphospho)-2-C-methyl-D-erythritol → 2-C-methyl-D-erythritol 2,4-cyclodiphosphate + CMP in the cytosol. 2-C-methyl-D-erythritol 2,4-cyclodiphosphate synthase (EC 4.6.1.12), encoded by Bacillus_wiedmannii_BAG2X1_2__.RAST.CDS.5766.
- 2-C-methyl-D-erythritol 2,4-cyclodiphosphate + Nicotinamide adenine dinucleotide - reduced → 1-hydroxy-2-methyl-2-(E)-butenyl 4-diphosphate + Water + Nicotinamide adenine dinucleotide in the cytosol. 2C-methyl-D-erythritol 2,4 cyclodiphosphate dehydratase (EC 1.17.7.1), encoded by Bacillus_wiedmannii_BAG2X1_2__.RAST.CDS.1305.
- 1-hydroxy-2-methyl-2-(E)-butenyl 4-diphosphate + proton + Nicotinamide adenine dinucleotide - reduced → Dimethylallyl diphosphate + Water + Nicotinamide adenine dinucleotide in the cytosol. 1-hydroxy-2-methyl-2-(E)-butenyl 4-diphosphate reductase (dmpp) (EC 1.17.1.2), encoded by Bacillus_wiedmannii_BAG2X1_2__.RAST.CDS.1296.
- 1-hydroxy-2-methyl-2-(E)-butenyl 4-diphosphate + proton + Nicotinamide adenine dinucleotide phosphate - reduced ⇌ Dimethylallyl diphosphate + Water + Nicotinamide adenine dinucleotide phosphate in the cytosol. 4-hydroxy-3-methylbut-2-enyl diphosphate reductase (NADP), reversible (EC 1.17.1.2), encoded by Bacillus_wiedmannii_BAG2X1_2__.RAST.CDS.1296.
- 1-hydroxy-2-methyl-2-(E)-butenyl 4-diphosphate + proton + Nicotinamide adenine dinucleotide - reduced → Water + Isopentenyl diphosphate + Nicotinamide adenine dinucleotide in the cytosol. 1-hydroxy-2-methyl-2-(E)-butenyl 4-diphosphate reductase (ipdp) (EC 1.17.1.2), encoded by Bacillus_wiedmannii_BAG2X1_2__.RAST.CDS.1296.
- 2-trans,6-trans,10-trans-geranylgeranyl diphosphate(3-) + Isopentenyl diphosphate → all-trans-Pentaprenyl diphosphate + Diphosphate in the cytosol. geranylgeranyltranstransferase (EC 2.5.1.81), encoded by Bacillus_wiedmannii_BAG2X1_2__.RAST.CDS.4407 or Bacillus_wiedmannii_BAG2X1_2__.RAST.CDS.4409.
- Isopentenyl diphosphate + all-trans-Pentaprenyl diphosphate → all-trans-Hexaprenyl diphosphate + Diphosphate in the cytosol. trans-pentaprenyltranstransferase (EC 2.5.1.90), encoded by Bacillus_wiedmannii_BAG2X1_2__.RAST.CDS.4407 or Bacillus_wiedmannii_BAG2X1_2__.RAST.CDS.4409.
- all-trans-Hexaprenyl diphosphate + Isopentenyl diphosphate → all-trans-Heptaprenyl diphosphate + Diphosphate in the cytosol. trans-hexaprenyltranstransferase (EC 2.5.1.30), encoded by Bacillus_wiedmannii_BAG2X1_2__.RAST.CDS.4409 and Bacillus_wiedmannii_BAG2X1_2__.RAST.CDS.4407.
- all-trans-Heptaprenyl diphosphate + Isopentenyl diphosphate → all-trans-Octaprenyl diphosphate + Diphosphate in the cytosol. all-trans-Heptaprenyltransferase (EC 2.5.1.90), no gene assigned.
- Farnesyl diphosphate + 4 Isopentenyl diphosphate → all-trans-Heptaprenyl diphosphate + 4 Diphosphate in the cytosol. prenyl transferase (EC 2.5.1.30), no gene assigned.
- 1-hydroxy-2-methyl-2-(E)-butenyl 4-diphosphate + proton + Nicotinamide adenine dinucleotide phosphate - reduced → Water + Isopentenyl diphosphate + Nicotinamide adenine dinucleotide phosphate in the cytosol. isopentenyl-diphosphateNAD(P)+ oxidoreductase (EC 1.17.1.2), encoded by Bacillus_wiedmannii_BAG2X1_2__.RAST.CDS.1296.

Subsystem: Terpenoid backbone biosynthesis